One subsystem of AGORA2 Bacillus thuringiensis serovar kurstaki str HD73, a genome-scale metabolic model of Bacillus thuringiensis serovar kurstaki str HD73, version 2.01: 33 reactions and 40 genes.

1. 6-phospho-beta-glucosidase, EC 3.2.1.86
   H2O + Salicin 6-phosphate => 2-(Hydroxymethyl)phenol + D-Glucose 6-phosphate  (cytosol)
   Genes: HD73_RS27970

2. alpha-D-Glucose 6-phosphate ketol-isomerase, EC 5.3.1.9
   D-Glucose 6-phosphate <=> beta-D-glucose 6-phosphate  (cytosol)
   Genes: HD73_RS25960

3. beta-D-Glucose 6-phosphate ketol-isomerase, EC 5.3.1.9
   beta-D-glucose 6-phosphate <=> D-Fructose 6-phosphate  (cytosol)
   Genes: HD73_RS25960

4. Phosphofructokinase, EC 2.7.1.11
   ATP + D-Fructose 6-phosphate => ADP + D-Fructose 1,6-bisphosphate + H+  (cytosol)
   Genes: 1279365.3.4896_22.peg

5. Fructose-Bisphosphate Aldolase, EC 4.1.2.13
   D-Fructose 1,6-bisphosphate <=> Dihydroxyacetone phosphate + Glyceraldehyde 3-phosphate  (cytosol)
   Genes: 1279365.3.5745_5.peg

6. Triose-Phosphate Isomerase, EC 5.3.1.1
   Dihydroxyacetone phosphate <=> Glyceraldehyde 3-phosphate  (cytosol)
   Genes: 1279365.3.5473_45.peg

7. glyceraldehyde-3-phosphate dehydrogenase (NADP+) irreversible
   Glyceraldehyde 3-phosphate + H2O + NADP+ => 3-Phospho-D-glycerate + 2 H+ + NADPH  (cytosol)
   Genes: HD73_RS21520 or HD73_RS05330

8. Phosphoglycerate Kinase, EC 2.7.2.3
   3-Phospho-D-glycerate + ATP <=> 3-Phospho-D-glyceroyl phosphate + ADP  (cytosol)
   Genes: 1279365.3.5474_30.peg

9. Glyceraldehyde-3-Phosphate Dehydrogenase, EC 1.2.1.12, 1.2.1.59
   Glyceraldehyde 3-phosphate + NAD+ + phosphate <=> 3-Phospho-D-glyceroyl phosphate + H+ + NADH  (cytosol)

10. D-Glyceraldehyde-3-phosphate:NADP+ oxidoreductase(phosphorylating), EC 1.2.1.13, 1.2.1.59
   Glyceraldehyde 3-phosphate + NADP+ + phosphate <=> 3-Phospho-D-glyceroyl phosphate + H+ + NADPH  (cytosol)
   Genes: 1279365.3.4327_12.peg or 1279365.3.4879_15.peg or 1279365.3.986_12.peg

11. Phosphoglycerate Mutase, EC 5.4.2.1, 5.4.2.11, 5.4.2.12
   D-Glycerate 2-phosphate <=> 3-Phospho-D-glycerate  (cytosol)
   Genes: 1279365.3.2699_33.peg or 1279365.3.5472_34.peg

12. Fructose-Bisphosphatase, EC 3.1.3.11
   D-Fructose 1,6-bisphosphate + H2O => D-Fructose 6-phosphate + phosphate  (cytosol)
   Genes: 1279365.3.5333_10.peg or 1279365.3.5743_10.peg

13. Glucose-6-Phosphate Isomerase, EC 5.3.1.9
   D-Glucose 6-phosphate <=> D-Fructose 6-phosphate  (cytosol)
   Genes: 1279365.3.5196_27.peg

14. Salicin 6 phosphate glucohydrolase, EC 3.2.1.86
   H2O + Salicin 6-phosphate => 2-(Hydroxymethyl)phenol + beta-D-glucose 6-phosphate  (cytosol)
   Genes: HD73_RS27970

15. Arbutin 6-phosphate glucohydrolase, EC 3.2.1.86
   Arbutin 6-phosphate + H2O => D-Glucose 6-phosphate + Hydroquinone  (cytosol)
   Genes: HD73_RS27970

16. Arbutin 6-phosphate glucohydrolase, EC 3.2.1.86
   Arbutin 6-phosphate + H2O => beta-D-glucose 6-phosphate + Hydroquinone  (cytosol)
   Genes: HD73_RS27970

17. alcohol dehydrogenase (ethanol), EC 1.1.1.1, 1.1.1.71
   Ethanol + NAD+ <=> Acetaldehyde + H+ + NADH  (cytosol)
   Genes: HD73_RS16745 or HD73_RS23290 or HD73_RS12750

18. Aldehyde Dehydrogenase (Acetaldehyde, NAD), EC 1.2.1.3, 1.2.1.5
   Acetaldehyde + H2O + NAD+ => Acetate + 2 H+ + NADH  (cytosol)
   Genes: HD73_RS19050 or HD73_RS07870

19. Acetyl Coenzyme A Synthetase, EC 6.2.1.1
   Acetate + ATP + CoA => Acetyl-CoA + AMP + Diphosphate  (cytosol)
   Genes: HD73_RS24710

20. pyruvate dehydrogenase (dihydrolipoamide) reversible, EC 2.3.1.12
   S-Acetyldihydrolipoamide + CoA <=> Acetyl-CoA + dihydrolipoamide  (cytosol)
   Genes: HD73_RS21165 or HD73_RS16150

21. pyruvate dehydrogenase (dihydrolipoamide dehydrogenase), EC 1.8.1.4
   dihydrolipoamide + NAD+ => H+ + lipoamide + NADH  (cytosol)
   Genes: HD73_RS22225 or HD73_RS21160 or HD73_RS16155

22. Thiamin diphosphate carboxylase
   Acetaldehyde + Thiamine diphosphate <=> Hydroxy ethyl Thiamin diphosphate  (cytosol)
   Genes: HD73_RS13695

23. aldehyde dehydrogenase D glyceraldehyde NAD
   D-Glyceraldehyde + H2O + NAD+ => D-glycerate + 2 H+ + NADH  (cytosol)
   Genes: HD73_RS19050 or HD73_RS07870

24. 6-phospho-beta-glucosidase, EC 3.2.1.86
   6-Phospho-beta-D-glucosyl-(1,4)-D-glucose + H2O => D-Glucose 6-phosphate + D-glucose  (cytosol)
   Genes: HD73_RS27970

25. Hexokinase (D-Glucose:ATP), EC 2.7.1.1, 2.7.1.2
   ATP + D-glucose => ADP + D-Glucose 6-phosphate + H+  (cytosol)
   Genes: HD73_RS22745

26. Enolase, EC 4.2.1.11
   D-Glycerate 2-phosphate <=> H2O + Phosphoenolpyruvate  (cytosol)
   Genes: 1279365.3.5471_3.peg

27. Pyruvate Kinase, EC 2.7.1.40
   ADP + H+ + Phosphoenolpyruvate => ATP + Pyruvate  (cytosol)
   Genes: 1279365.3.3584_36.peg or 1279365.3.4895_36.peg

28. L-Lactate Dehydrogenase, EC 1.1.1.27
   L-lactate + NAD+ <=> H+ + NADH + Pyruvate  (cytosol)
   Genes: HD73_RS26785 or HD73_RS25815 or HD73_RS10705

29. phosphoenolpyruvate synthase, EC 2.7.9.2
   ATP + H2O + Pyruvate => AMP + 2 H+ + Phosphoenolpyruvate + phosphate  (cytosol)
   Genes: HD73_RS14505

30. fructose-1-phosphate kinase, EC 2.7.1.56
   ATP + D-Fructose 1-phosphate => ADP + D-Fructose 1,6-bisphosphate + H+  (cytosol)
   Genes: unknown gene and HD73_RS19905

31. glucose-1-phosphate adenylyltransferase, EC 2.7.7.27
   ATP + D-Glucose 1-phosphate + H+ => ADP alpha-D-glucoside(2-) + Diphosphate  (cytosol)
   Genes: HD73_RS25790 and HD73_RS25795

32. ATPD-glucose 6-phosphotransferase, EC 2.7.1.1
   ATP + beta D-glucose => ADP + beta-D-glucose 6-phosphate + H+  (cytosol)
   Genes: HD73_RS22745

33. Phosphofructokinase, EC 2.7.1.11
   ATP + D-Tagatose 6-phosphate => ADP + H+ + D-Tagatose 1,6-biphosphate  (cytosol)
   Genes: (HD73_RS19905 and unknown gene) or HD73_RS24380

Genes: HD73_RS27970, HD73_RS24710, HD73_RS16745, HD73_RS23290, HD73_RS12750, HD73_RS19050, HD73_RS07870, HD73_RS21520, HD73_RS05330, 1279365.3.5471_3.peg, 1279365.3.5745_5.peg, 1279365.3.5333_10.peg, 1279365.3.5743_10.peg, HD73_RS19905, HD73_RS25960, 1279365.3.4327_12.peg, 1279365.3.4879_15.peg, 1279365.3.986_12.peg, HD73_RS25790, HD73_RS25795, HD73_RS22745, HD73_RS26785, HD73_RS25815, HD73_RS10705, HD73_RS21165, HD73_RS16150, HD73_RS22225, HD73_RS21160, HD73_RS16155, 1279365.3.4896_22.peg, HD73_RS24380, 1279365.3.5196_27.peg, 1279365.3.5474_30.peg, 1279365.3.2699_33.peg, 1279365.3.5472_34.peg, HD73_RS14505, 1279365.3.3584_36.peg, 1279365.3.4895_36.peg, HD73_RS13695, 1279365.3.5473_45.peg

Subsystem: Glycolysis/gluconeogenesis